One subsystem of Generic genome-scale metabolic model of Homo sapiens (QuantitativeBiology/ai-hackathon-humangem), a genome-scale metabolic model of Homo sapiens: 57 reactions and 3 genes.

1. Acetyl-CoA:carnitine O-acetyltransferase, EC 2.3.1.21
   CoA + O-acetylcarnitine ⇌ acetyl-CoA + L-carnitine  (cytosol)
   Genes: CPT1A or CPT1C or CPT1B
   Evidence: PMID 14598172, 2351134, 6361812, 8132483

2. carnitine O-palmitoyltransferase (butyryl-CoA), EC 2.3.1.21
   butyryl-CoA + L-carnitine ⇌ CoA + O-butanoylcarnitine  (cytosol)
   Genes: CPT1A or CPT1C or CPT1B
   Evidence: PMID 12133002, 4475632, 5810070

3. carnitine O-palmitoyltransferase (O-propanoylcarnitine), EC 2.3.1.21
   CoA + O-propanoylcarnitine ⇌ L-carnitine + propanoyl-CoA  (cytosol)
   Genes: CPT1A or CPT1C or CPT1B
   Evidence: PMID 12133002, 4475632, 5810070

4. palmitoyl-CoA:L-carnitine O-palmitoyltransferase, EC 2.3.1.21
   CoA + malonyl-carnitine ⇌ L-carnitine + malonyl-CoA  (cytosol)
   Genes: CPT1A or CPT1C or CPT1B
   Evidence: PMID 1735445, 1988962, 2355017, 6361812, 7892212

5. carnitine O-palmitoyltransferase (dodecanoylcarnitine), EC 2.3.1.21
   CoA + dodecanoylcarnitine ⇌ lauroyl-CoA + L-carnitine  (cytosol)
   Genes: CPT1A or CPT1C or CPT1B
   Evidence: PMID 12828998, 9498103, 3955080

6. carnitine O-palmitoyltransferase (tridecanoylcarnitine), EC 2.3.1.21
   CoA + tridecanoylcarnitine ⇌ L-carnitine + tridecanoyl-CoA  (cytosol)
   Genes: CPT1A or CPT1C or CPT1B

7. carnitine O-palmitoyltransferase (tetradecanoylcarnitine), EC 2.3.1.21
   CoA + tetradecanoylcarnitine ⇌ L-carnitine + myristoyl-CoA  (cytosol)
   Genes: CPT1A or CPT1C or CPT1B

8. carnitine O-palmitoyltransferase ((9E)-tetradecenoyl-CoA), EC 2.3.1.21
   (9E)-tetradecenoyl-CoA + L-carnitine ⇌ CoA + tetradecenoylcarnitine(5)  (cytosol)
   Genes: CPT1A or CPT1C or CPT1B

9. carnitine O-palmitoyltransferase ((7Z)-tetradecenoyl-CoA), EC 2.3.1.21
   (7Z)-tetradecenoyl-CoA + L-carnitine ⇌ CoA + tetradecenoylcarnitine(7)  (cytosol)
   Genes: CPT1A or CPT1C or CPT1B

10. carnitine O-palmitoyltransferase (5-tetradecenoyl-CoA), EC 2.3.1.21
   5-tetradecenoyl-CoA + L-carnitine ⇌ CoA + tetradecenoylcarnitine(9)  (cytosol)
   Genes: CPT1A or CPT1C or CPT1B

11. carnitine O-palmitoyltransferase (pentadecanoylcarnitine), EC 2.3.1.21
   CoA + pentadecanoylcarnitine ⇌ L-carnitine + pentadecanoyl-CoA  (cytosol)
   Genes: CPT1A or CPT1C or CPT1B

12. palmitoyl-CoA:L-carnitine O-palmitoyltransferase, EC 2.3.1.21
   CoA + L-palmitoylcarnitine ⇌ L-carnitine + palmitoyl-CoA  (cytosol)
   Genes: CPT1A or CPT1C or CPT1B
   Evidence: PMID 1735445, 1988962, 2355017, 6361812, 7892212, 14517221, 9691089, 11790793, 14711372, 11356169, 9344464

13. carnitine O-palmitoyltransferase (7-hexadecenoyl-CoA), EC 2.3.1.21
   7-hexadecenoyl-CoA + L-carnitine ⇌ CoA + hexadecenoylcarnitine(9)  (cytosol)
   Genes: CPT1A or CPT1C or CPT1B

14. palmitoyl-CoA:L-carnitine O-palmitoyltransferase, EC 2.3.1.21
   CoA + palmitoleoyl-carnitine ⇌ L-carnitine + palmitoleoyl-CoA  (cytosol)
   Genes: CPT1A or CPT1C or CPT1B
   Evidence: PMID 1735445, 1988962, 2355017, 6361812, 7892212

15. carnitine O-palmitoyltransferase (heptadecanoylcarnitine), EC 2.3.1.21
   CoA + heptadecanoylcarnitine ⇌ heptadecanoyl-CoA + L-carnitine  (cytosol)
   Genes: CPT1A or CPT1C or CPT1B

16. carnitine O-palmitoyltransferase ((10Z)-heptadecenoyl-CoA), EC 2.3.1.21
   (10Z)-heptadecenoyl-CoA + L-carnitine ⇌ CoA + heptadecenoylcarnitine(7)  (cytosol)
   Genes: CPT1A or CPT1C or CPT1B

17. carnitine O-palmitoyltransferase (9-heptadecenoyl-CoA), EC 2.3.1.21
   9-heptadecenoyl-CoA + L-carnitine ⇌ CoA + heptadecenoylcarnitine(8)  (cytosol)
   Genes: CPT1A or CPT1C or CPT1B

18. carnitine O-palmitoyltransferase (stearoylcarnitine), EC 2.3.1.21
   CoA + stearoylcarnitine ⇌ L-carnitine + stearoyl-CoA  (cytosol)
   Genes: CPT1A or CPT1C or CPT1B

19. carnitine O-palmitoyltransferase ((13Z)-octadecenoyl-CoA), EC 2.3.1.21
   (13Z)-octadecenoyl-CoA + L-carnitine ⇌ CoA + octadecenoylcarnitine(5)  (cytosol)
   Genes: CPT1A or CPT1C or CPT1B

20. carnitine O-palmitoyltransferase (octadecenoylcarnitine(7)), EC 2.3.1.21
   CoA + (11Z)-octadecenoylcarnitine ⇌ cis-vaccenoyl-CoA + L-carnitine  (cytosol)
   Genes: CPT1A or CPT1C or CPT1B

21. carnitine O-palmitoyltransferase (L-oleoylcarnitine), EC 2.3.1.21
   CoA + L-oleoylcarnitine ⇌ L-carnitine + oleoyl-CoA  (cytosol)
   Genes: CPT1A or CPT1C or CPT1B
   Evidence: PMID 1735445, 1988962, 2355017, 6361812, 7892212

22. carnitine O-palmitoyltransferase ((9E)-octadecenoyl-CoA), EC 2.3.1.21
   (9E)-octadecenoyl-CoA + L-carnitine ⇌ (9E)-octadecenoylcarnitine + CoA  (cytosol)
   Genes: CPT1A or CPT1C or CPT1B

23. carnitine O-palmitoyltransferase ((7Z)-octadecenoyl-CoA), EC 2.3.1.21
   (7Z)-octadecenoyl-CoA + L-carnitine ⇌ CoA + (7Z)-octadecenoylcarnitine  (cytosol)
   Genes: CPT1A or CPT1C or CPT1B

24. carnitine O-palmitoyltransferase ((6Z,9Z)-octadecadienoyl-CoA), EC 2.3.1.21
   (6Z,9Z)-octadecadienoyl-CoA + L-carnitine ⇌ (6Z,9Z)-octadecadienoylcarnitine + CoA  (cytosol)
   Genes: CPT1A or CPT1C or CPT1B

25. carnitine O-palmitoyltransferase (nonadecanoylcarnitine), EC 2.3.1.21
   CoA + nonadecanoylcarnitine ⇌ L-carnitine + nonadecanoyl-CoA  (cytosol)
   Genes: CPT1A or CPT1C or CPT1B

26. carnitine O-palmitoyltransferase (eicosanoylcarnitine), EC 2.3.1.21
   CoA + eicosanoylcarnitine ⇌ eicosanoyl-CoA + L-carnitine  (cytosol)
   Genes: CPT1A or CPT1C or CPT1B

27. carnitine O-palmitoyltransferase ((13Z)-eicosenoyl-CoA), EC 2.3.1.21
   (13Z)-eicosenoyl-CoA + L-carnitine ⇌ CoA + eicosenoylcarnitine(7)  (cytosol)
   Genes: CPT1A or CPT1C or CPT1B

28. carnitine O-palmitoyltransferase ((11Z)-eicosenoyl-CoA), EC 2.3.1.21
   (11Z)-eicosenoyl-CoA + L-carnitine ⇌ CoA + eicosenoylcarnitine(9)  (cytosol)
   Genes: CPT1A or CPT1C or CPT1B

29. carnitine O-palmitoyltransferase (9-eicosenoyl-CoA), EC 2.3.1.21
   9-eicosenoyl-CoA + L-carnitine ⇌ CoA + eicosenoylcarnitine(11)  (cytosol)
   Genes: CPT1A or CPT1C or CPT1B

30. carnitine O-palmitoyltransferase ((8Z,11Z)-eicosadienoyl-CoA), EC 2.3.1.21
   (8Z,11Z)-eicosadienoyl-CoA + L-carnitine ⇌ (8Z,11Z)-eicosadienoylcarnitine + CoA  (cytosol)
   Genes: CPT1A or CPT1C or CPT1B

31. carnitine O-palmitoyltransferase ((5Z,8Z,11Z)-eicosatrienoyl-CoA), EC 2.3.1.21
   (5Z,8Z,11Z)-eicosatrienoyl-CoA + L-carnitine ⇌ (5Z,8Z,11Z)-eicosatrienoylcarnitine + CoA  (cytosol)
   Genes: CPT1A or CPT1C or CPT1B

32. carnitine O-palmitoyltransferase (heneicosanoylcarnitine), EC 2.3.1.21
   CoA + heneicosanoylcarnitine ⇌ heneicosanoyl-CoA + L-carnitine  (cytosol)
   Genes: CPT1A or CPT1C or CPT1B

33. carnitine O-palmitoyltransferase (docosanoylcarnitine), EC 2.3.1.21
   CoA + docosanoylcarnitine ⇌ docosanoyl-CoA + L-carnitine  (cytosol)
   Genes: CPT1A or CPT1C or CPT1B

34. carnitine O-palmitoyltransferase ((13Z)-docosenoyl-CoA), EC 2.3.1.21
   (13Z)-docosenoyl-CoA + L-carnitine ⇌ CoA + docosenoylcarnitine  (cytosol)
   Genes: CPT1A or CPT1C or CPT1B

35. carnitine O-palmitoyltransferase ((11Z)-docosenoyl-CoA), EC 2.3.1.21
   (11Z)-docosenoyl-CoA + L-carnitine ⇌ CoA + docosenoylcarnitine(11)  (cytosol)
   Genes: CPT1A or CPT1C or CPT1B

36. carnitine O-palmitoyltransferase (octadecatrienoylcarnitine), EC 2.3.1.21
   CoA + octadecatrienoylcarnitine ⇌ L-carnitine + linolenoyl-CoA  (cytosol)
   Genes: CPT1A or CPT1C or CPT1B

37. carnitine O-palmitoyltransferase ((6Z,9Z,12Z,15Z)-octadecatetraenoyl-CoA), EC 2.3.1.21
   (6Z,9Z,12Z,15Z)-octadecatetraenoyl-CoA + L-carnitine ⇌ (6Z,9Z,12Z,15Z)-octadecatetraenoylcarnitine + CoA  (cytosol)
   Genes: CPT1A or CPT1C or CPT1B

38. carnitine O-palmitoyltransferase ((8Z,11Z,14Z,17Z)-eicosatetraenoyl-CoA), EC 2.3.1.21
   (8Z,11Z,14Z,17Z)-eicosatetraenoyl-CoA + L-carnitine ⇌ (8Z,11Z,14Z,17Z)-eicosatetraenoylcarnitine + CoA  (cytosol)
   Genes: CPT1A or CPT1C or CPT1B

39. carnitine O-palmitoyltransferase ((5Z,8Z,11Z,14Z,17Z)-eicosapentaenoyl-CoA), EC 2.3.1.21
   (5Z,8Z,11Z,14Z,17Z)-eicosapentaenoyl-CoA + L-carnitine ⇌ (5Z,8Z,11Z,14Z,17Z)-eicosapentaenoylcarnitine + CoA  (cytosol)
   Genes: CPT1A or CPT1C or CPT1B

40. carnitine O-palmitoyltransferase ((7Z,10Z,13Z,16Z,19Z)-docosapentaenoyl-CoA), EC 2.3.1.21
   (7Z,10Z,13Z,16Z,19Z)-docosapentaenoyl-CoA + L-carnitine ⇌ (7Z,10Z,13Z,16Z,19Z)-docosapentaenoylcarnitine + CoA  (cytosol)
   Genes: CPT1A or CPT1C or CPT1B

41. carnitine O-palmitoyltransferase ((4Z,7Z,10Z,13Z,16Z,19Z)-docosahexaenoyl-CoA), EC 2.3.1.21
   (4Z,7Z,10Z,13Z,16Z,19Z)-docosahexaenoyl-CoA + L-carnitine ⇌ CoA + docosahexaenoylcarnitine  (cytosol)
   Genes: CPT1A or CPT1C or CPT1B

42. carnitine O-palmitoyltransferase ((11Z,14Z,17Z)-eicosatrienoyl-CoA), EC 2.3.1.21
   (11Z,14Z,17Z)-eicosatrienoyl-CoA + L-carnitine ⇌ (11Z,14Z,17Z)-eicosatrienoylcarnitine + CoA  (cytosol)
   Genes: CPT1A or CPT1C or CPT1B

43. carnitine O-palmitoyltransferase (13,16,19-docosatrienoyl-CoA), EC 2.3.1.21
   13,16,19-docosatrienoyl-CoA + L-carnitine ⇌ 13,16,19-docosatrienoylcarnitine + CoA  (cytosol)
   Genes: CPT1A or CPT1C or CPT1B

44. carnitine O-palmitoyltransferase (10,13,16,19-docosatetraenoyl-CoA), EC 2.3.1.21
   10,13,16,19-docosatetraenoyl-CoA + L-carnitine ⇌ 10,13,16,19-docosatetraenoylcarnitine + CoA  (cytosol)
   Genes: CPT1A or CPT1C or CPT1B

45. palmitoyl-CoA:L-carnitine O-palmitoyltransferase, EC 2.3.1.21
   CoA + linoleic-carnitine ⇌ L-carnitine + linoleoyl-CoA  (cytosol)
   Genes: CPT1A or CPT1C or CPT1B
   Evidence: PMID 1735445, 1988962, 2355017, 6361812, 7892212

46. carnitine O-palmitoyltransferase (gamma-linolenoylcarnitine), EC 2.3.1.21
   CoA + gamma-linolenoylcarnitine ⇌ gamma-linolenoyl-CoA + L-carnitine  (cytosol)
   Genes: CPT1A or CPT1C or CPT1B

47. carnitine O-palmitoyltransferase (eicosatrienoylcarnitine), EC 2.3.1.21
   CoA + eicosatrienoylcarnitine ⇌ dihomo-gamma-linolenoyl-CoA + L-carnitine  (cytosol)
   Genes: CPT1A or CPT1C or CPT1B

48. palmitoyl-CoA:L-carnitine O-palmitoyltransferase, EC 2.3.1.21
   arachidonyl-carnitine + CoA ⇌ arachidonoyl-CoA + L-carnitine  (cytosol)
   Genes: CPT1A or CPT1C or CPT1B
   Evidence: PMID 1735445, 1988962, 2355017, 6361812, 7892212

49. carnitine O-palmitoyltransferase ((7Z,10Z,13Z,16Z)-docosatetraenoyl-CoA), EC 2.3.1.21
   (7Z,10Z,13Z,16Z)-docosatetraenoyl-CoA + L-carnitine ⇌ CoA + docosatetraenoylcarnitine  (cytosol)
   Genes: CPT1A or CPT1C or CPT1B

50. carnitine O-palmitoyltransferase ((4Z,7Z,10Z,13Z,16Z)-docosapentaenoyl-CoA), EC 2.3.1.21
   (4Z,7Z,10Z,13Z,16Z)-docosapentaenoyl-CoA + L-carnitine ⇌ (4Z,7Z,10Z,13Z,16Z)-docosapentaenoylcarnitine + CoA  (cytosol)
   Genes: CPT1A or CPT1C or CPT1B

51. carnitine O-palmitoyltransferase ((11Z,14Z)-eicosadienoyl-CoA), EC 2.3.1.21
   (11Z,14Z)-eicosadienoyl-CoA + L-carnitine ⇌ CoA + eicosadienoylcarnitine  (cytosol)
   Genes: CPT1A or CPT1B

52. carnitine O-palmitoyltransferase ((13Z,16Z)-docosadienoyl-CoA), EC 2.3.1.21
   (13Z,16Z)-docosadienoyl-CoA + L-carnitine ⇌ (13Z,16Z)-docosadienoylcarnitine + CoA + H+  (cytosol)
   Genes: CPT1A or CPT1C or CPT1B

53. carnitine O-palmitoyltransferase (10,13,16-docosatrienoyl-CoA), EC 2.3.1.21
   10,13,16-docosatrienoyl-CoA + L-carnitine ⇌ 10,13,16-docosatrienoylcarnitine + CoA  (cytosol)
   Genes: CPT1A or CPT1C or CPT1B

54. carnitine O-palmitoyltransferase (12,15,18,21-tetracosatetraenoyl-CoA), EC 2.3.1.21
   12,15,18,21-tetracosatetraenoyl-CoA + L-carnitine ⇌ 12,15,18,21-tetracosatetraenoylcarnitine + CoA  (cytosol)
   Genes: CPT1A or CPT1C or CPT1B

55. Octanoyl-CoA:L-carnitine O-octanoyltransferase, EC 2.3.1.21
   CoA + L-octanoylcarnitine ⇌ L-carnitine + octanoyl-CoA  (cytosol)
   Genes: CPT1A or CPT1C or CPT1B
   Evidence: PMID 1735445, 1988962, 2355017, 6361812, 7892212

56. 4(R),8-dimethyl-nonanoyl-CoA to 4,8-dimethylnonanoylcarnitine conversion
   4(R),8-dimethyl-nonanoyl-CoA + L-carnitine ⇌ 4,8-dimethylnonanoylcarnitine + CoA  (cytosol)

57. 2(S),6-dimethyl-heptanoyl-CoA to 2,6-dimethylheptanoyl-carnitine conversion
   2(S),6-dimethyl-heptanoyl-CoA + L-carnitine ⇌ 2,6-dimethylheptanoyl-carnitine + CoA  (cytosol)

Subsystem: Carnitine shuttle (cytosolic)